Folate biosynthesis in an organism or community that the file does not name
Subsystem of 2015_04_28_model (marichards/methanococcus), a genome-scale metabolic model of an organism or community that the file does not name. It holds 8 reactions and 4 genes.
The model file names no subsystems; reactions are grouped by the subsystem or pathway that their identifiers have in BiGG, VMH, KEGG or MetaCyc, so a group may be only a fragment of its pathway.

- H2O + GTP -> Formamidopyrimidine_nucleoside_triphosphate in the cytosol. GTP 7,8-8,9-dihydrolase (EC 3.5.4.16), encoded by mmp0034. KEGG R00428.
- H2O + Formamidopyrimidine_nucleoside_triphosphate <-> H + 2_5-Diaminopyrimidine_nucleoside_triphosphate + Formate in the cytosol. Formamidopyrimidine nucleoside triphosphate 7,8-8,9-dihydrolase (EC 3.5.4.16), encoded by mmp0034. KEGG R05046.
- 2_5-Diaminopyrimidine_nucleoside_triphosphate <-> 2_5-Diamino-6-5'-triphosphoryl-3'_4'-trihydroxy-2'-oxopentyl-_amino-4-oxopyrimidine in the cytosol. GTP 7,8-8,9-dihydrolase (EC 3.5.4.16, 6.-.-.-), encoded by mmp0034. KEGG R05048.
- 2_5-Diamino-6-5'-triphosphoryl-3'_4'-trihydroxy-2'-oxopentyl-_amino-4-oxopyrimidine -> H2O + 7_8-Dihydroneopterin_3'-triphosphate in the cytosol. 2-Amino-4-hydroxy-6-(erythro-1,2,3-trihydroxypropyl) (EC 3.5.4.16), encoded by mmp0034. KEGG R04639.
- L-Glutamine + Chorismate <-> L-Glutamate + ADC in the cytosol. chorismate:L-glutamine aminotransferase (EC 2.6.1.85), encoded by mmp1005. KEGG R01716.
- H2O + Dihydroneopterin_phosphate <-> H + Phosphate + Dihydroneopterin in the cytosol. Dihydroneopterin monophosphate dephosphorylase (EC 3.6.1.-), no gene assigned. KEGG R04621.
- Dihydroneopterin <-> 6-hydroxymethyl_dihydropterin + Glycolaldehyde in the cytosol. Dihydroneopterin aldolase (EC 4.1.2.25), encoded by mmp0243. KEGG R03504.
- ATP + 6-hydroxymethyl_dihydropterin <-> AMP + 2-Amino-4-hydroxy-6-hydroxymethyl-7-8-dihydropteridinediphosphate in the cytosol. ATP:2-amino-4-hydroxy-6-hydroxymethyl-7,8-dihydropteridine (EC 2.7.6.3), encoded by mmp0579. KEGG R03503.